Path2Models BMID000000141536: Propanoate metabolism
Organism: Thermoanaerobacter mathranii (strain DSM 11426 / CIP 108742 / A3)
4 reactions and 4 genes.
The model assigns no subsystems; reactions are grouped by the KEGG pathway of their KEGG reaction, so a group may be only a fragment of its pathway. Arrows are two-way because the pipeline did not curate directions.

1. glycerone-phosphate phosphate-lyase (methylglyoxal-forming) (MNXR3520_i), EC 4.2.3.3
   methylglyoxal + phosphate <=> glycerone phosphate  (intracellular)
   Genes: Tmath_0881
   KEGG R01016

2. ATP:propanoate phosphotransferase (MNXR4375_i), EC 2.7.2.1, 2.7.2.15
   ATP + propionate <=> propanoyl phosphate + ADP  (intracellular)
   Genes: Tmath_1338
   KEGG R01353

3. propanoyl-CoA:phosphate propanoyltransferase (MNXR4501_i), EC 2.3.1.8, 2.3.1.n10
   CoA + propanoyl phosphate <=> propionyl-CoA(4-) + phosphate  (intracellular)
   Genes: Tmath_1339
   KEGG R00921

4. 2-Hydroxybutyrate:NAD+ oxidoreductase (MNXR96_i), EC 1.1.1.27
   H(+) + NADH(2-) + 2-oxobutanoate <=> 2-hydroxybutyrate + NAD(+)  (intracellular)
   Genes: Tmath_0320
   KEGG R01000